Butanoate metabolism in Megasphaera sp. UPII 135-E
Subsystem of Megasphaera_sp__UPII_135-E_SEED_model (LuisSoares/MMinte), a genome-scale metabolic model of Megasphaera sp. UPII 135-E. It holds 7 reactions and 8 genes.
The model file names no subsystems; reactions are grouped by the subsystem or pathway that their identifiers have in BiGG, VMH, KEGG or MetaCyc, so a group may be only a fragment of its pathway.

1. Acetoin racemase, EC 5.1.2.4
   ACTN ⇌ (S)-Acetoin  (cytosol_0)
   Genes: fig|1000569.4.peg.1217 or RefSeq.1000569.4.NZ_AFUG01000040.CDS.33327.33980.rev

2. rxn02527, EC 1.1.1.-
   NADH + H+ + Butanal ⇌ NAD + n-Butanol  (cytosol_0)
   Genes: fig|1000569.4.peg.5 and unknown gene

3. Acetoacetate:CoA ligase (AMP-forming), EC 6.2.1.16
   ATP + CoA + Acetoacetate → PPi + AMP + H+ + Acetoacetyl-CoA  (cytosol_0)
   Genes: fig|1000569.4.peg.848 and unknown gene

4. Butanoyl-CoA:acetate CoA-transferase, EC 2.8.3.8
   Acetate + Butyryl-CoA ⇌ Acetyl-CoA + Butyrate  (cytosol_0)
   Genes: unknown gene and (fig|1000569.4.peg.1277 or fig|1000569.4.peg.108)

5. acetyl-CoA: 4-hydroxybutanoate CoA transferase, EC 2.8.3.-
   Acetyl-CoA + 4-Hydroxybutanoate ⇌ Acetate + 4-Hydroxybutyryl-CoA  (cytosol_0)
   Genes: fig|1000569.4.peg.840

6. 4 hydroxybutanoyl CoA hydro lyase, EC 4.2.1.120
   4-Hydroxybutyryl-CoA ⇌ H2O + 3-Butenoyl-CoA  (cytosol_0)
   Genes: fig|1000569.4.peg.841

7. Vinylacetyl-CoA delta3-delta2-isomerase, EC 5.3.3.3
   3-Butenoyl-CoA ⇌ Crotonyl-CoA  (cytosol_0)
   Genes: fig|1000569.4.peg.841